98672.5 (emmamglass/ProbioticsAndWomensHealth): Fatty acid elongation
Organism: Arthrobacter luteolus
18 reactions and 11 genes.
The model file names no subsystems; reactions are grouped by the subsystem or pathway that their identifiers have in BiGG, VMH, KEGG or MetaCyc, so a group may be only a fragment of its pathway.
The model names genes by KEGG entries, such as wch:wcw_1274. These are probably homologs, not this organism's own genes.

1. Enoyl-Coa Hydratase (C10:0), EC 4.2.1.17, 4.2.1.74
   (S)-Hydroxydecanoyl-CoA <=> H2O + (2E)-Decenoyl-CoA  (cytosol)
   Genes: wch:wcw_1274 or sals:SLNWT_0723 or amyy:YIM_27795 or mcht:MCHIJ_42380 or dex:HWD60_13890

2. 3-Hydroxyacyl-Coa Dehydrogenase (C12:0), EC 1.1.1.211, 1.1.1.35
   3-Oxododecanoyl-CoA + NADH + H+ <=> (S)-3-Hydroxydodecanoyl-CoA + NAD  (cytosol)
   Genes: wch:wcw_1274

3. Enoyl-Coa Hydratase (C12:0), EC 4.2.1.17, 4.2.1.74
   (S)-3-Hydroxydodecanoyl-CoA <=> H2O + (2E)-Dodecenoyl-CoA  (cytosol)
   Genes: wch:wcw_1274 or sals:SLNWT_0723 or amyy:YIM_27795 or mcht:MCHIJ_42380 or dex:HWD60_13890

4. 3-Hydroxyacyl-Coa Dehydrogenase (C14:0), EC 1.1.1.211, 1.1.1.35
   3-Oxotetradecanoyl-CoA + NADH + H+ <=> (S)-3-Hydroxytetradecanoyl-CoA + NAD  (cytosol)
   Genes: wch:wcw_1274

5. Enoyl-Coa Hydratase (C14:0), EC 4.2.1.17, 4.2.1.74
   (S)-3-Hydroxytetradecanoyl-CoA <=> H2O + (2E)-Tetradecenoyl-CoA  (cytosol)
   Genes: wch:wcw_1274 or sals:SLNWT_0723 or amyy:YIM_27795 or mcht:MCHIJ_42380 or dex:HWD60_13890

6. 3-Hydroxyacyl-Coa Dehydrogenase (C16:0), EC 1.1.1.211, 1.1.1.35
   3-Oxopalmitoyl-CoA + NADH + H+ <=> (S)-3-Hydroxyhexadecanoyl-CoA + NAD  (cytosol)
   Genes: wch:wcw_1274

7. Enoyl-Coa Hydratase (C16:0), EC 4.2.1.17, 4.2.1.74
   (S)-3-Hydroxyhexadecanoyl-CoA <=> H2O + (2E)-Hexadecenoyl-CoA  (cytosol)
   Genes: wch:wcw_1274 or sals:SLNWT_0723 or amyy:YIM_27795 or mcht:MCHIJ_42380 or dex:HWD60_13890

8. 3-ketoacyl-CoA thiolase, EC 2.3.1.16
   CoA + 3-Oxododecanoyl-CoA <=> Acetyl-CoA + Decanoyl-CoA  (cytosol)
   Genes: art:Arth_1655 or cef:CE0673 or acry:AC20117_01625

9. Acetyl-Coa C-Acyltransferase, Putative / 3-Ketoacyl-Coa Thiolase, Putative, EC 2.3.1.16, 2.3.1.9
   Acetyl-CoA + Butyryl-CoA <=> CoA + 3-Oxohexanoyl-CoA  (cytosol)
   Genes: art:Arth_1655 or cig:E7741_06090 or cef:CE0673 or acry:AC20117_01675 or acry:AC20117_18460 or acry:AC20117_01625

10. 3-Hydroxyacyl-Coa Dehydrogenase (C6:0), EC 1.1.1.211, 1.1.1.35
   3-Oxohexanoyl-CoA + NADH + H+ <=> NAD + (S)-Hydroxyhexanoyl-CoA  (cytosol)
   Genes: wch:wcw_1274

11. Enoyl-Coa Hydratase (C6:0), EC 4.2.1.-, 4.2.1.17, 4.2.1.74
   (S)-Hydroxyhexanoyl-CoA <=> H2O + (2E)-Hexenoyl-CoA  (cytosol)
   Genes: wch:wcw_1274 or sals:SLNWT_0723 or amyy:YIM_27795 or mcht:MCHIJ_42380 or dex:HWD60_13890

12. 3-ketoacyl-CoA thiolase, EC 2.3.1.155, 2.3.1.16
   CoA + 3-Oxopalmitoyl-CoA <=> Acetyl-CoA + Myristoyl-CoA  (cytosol)
   Genes: art:Arth_1655 or cef:CE0673 or acry:AC20117_01625

13. Acetyl-Coa C-Acyltransferase, Putative / 3-Ketoacyl-Coa Thiolase, Putative, EC 2.3.1.16
   Acetyl-CoA + Hexanoyl-CoA <=> CoA + 3-Oxooctanoyl-CoA  (cytosol)
   Genes: art:Arth_1655 or cef:CE0673 or acry:AC20117_01625

14. 3-Hydroxyacyl-Coa Dehydrogenase (C8:0), EC 1.1.1.211, 1.1.1.35
   3-Oxooctanoyl-CoA + NADH + H+ <=> (S)-Hydroxyoctanoyl-CoA + NAD  (cytosol)
   Genes: wch:wcw_1274

15. Enoyl-Coa Hydratase (C8:0), EC 4.2.1.17, 4.2.1.74
   (S)-Hydroxyoctanoyl-CoA <=> H2O + (2E)-Octenoyl-CoA  (cytosol)
   Genes: wch:wcw_1274 or sals:SLNWT_0723 or amyy:YIM_27795 or mcht:MCHIJ_42380 or dex:HWD60_13890

16. 3-ketoacyl-CoA thiolase, EC 2.3.1.16
   CoA + 3-Oxotetradecanoyl-CoA <=> Acetyl-CoA + Lauroyl-CoA  (cytosol)
   Genes: art:Arth_1655 or cef:CE0673 or acry:AC20117_01625

17. 3-ketoacyl-CoA thiolase, EC 2.3.1.16
   3-Oxodecanoyl-CoA + CoA <=> Acetyl-CoA + Octanoyl-CoA  (cytosol)
   Genes: art:Arth_1655 or cef:CE0673 or acry:AC20117_01625

18. (3S)-3-Hydroxyacyl-CoA hydro-lyase, EC 4.2.1.-, 4.2.1.134, 4.2.1.17
   (S)-3-Hydroxyacyl-CoA <=> H2O + trans-2-Enoyl-CoA  (cytosol)
   Genes: dex:HWD60_13890